One subsystem of CS_La_W_Cu_mxalafor_bd_faeii_unbd (mkulyashov/20ZR_CS_GSM_model_mSystems), a genome-scale metabolic model of an organism or community that the file does not name: 18 reactions and 16 genes.
The model file names no subsystems; reactions are grouped by the subsystem or pathway that their identifiers have in BiGG, VMH, KEGG or MetaCyc, so a group may be only a fragment of its pathway.

1. glutamine-fructose-6-phosphate transaminase, EC 2.6.1.16
   D-fructose 6-phosphate + L-glutamine => L-glutamate + D-glucosamine 6-phosphate  (cytosol)
   Genes: MEALZ_0338

2. phosphoglucosamine mutase, EC 5.4.2.10
   D-glucosamine 6-phosphate => D-glucosamine 1-phosphate  (cytosol)
   Genes: MEALZ_1810

3. glucosamine-1-phosphate n-acetyltransferase, EC 2.3.1.157, 2.3.1.4
   acetyl-CoA + D-glucosamine 1-phosphate => H+ + CoA + N-acetyl-alpha-D-glucosamine 1-phosphate  (cytosol)
   Genes: MEALZ_0337

4. udp-n-acetylglucosamine diphosphorylase, EC 2.7.7.23
   H+ + UTP + N-acetyl-alpha-D-glucosamine 1-phosphate => diphosphate + UDP-N-acetyl-alpha-D-glucosamine  (cytosol)
   Genes: MEALZ_0337

5. udp-n-acetylglucosamine 1-carboxyvinyltransferase, EC 2.5.1.7
   phosphoenolpyruvate + UDP-N-acetyl-alpha-D-glucosamine => phosphate + UDP-N-acetyl-alpha-D-glucosamine-enolpyruvate  (cytosol)
   Genes: MEALZ_0638

6. udp-n-acetylenolpyruvoylglucosamine reductase, EC 1.3.1.98
   H+ + NADPH + UDP-N-acetyl-alpha-D-glucosamine-enolpyruvate => NADP+ + UDP-N-alpha-D-acetylmuramate  (cytosol)
   Genes: MEALZ_3599

7. udp-n-acetylmuramoyl-L-alanine synthetase, EC 6.3.2.8
   ATP + L-alanine + UDP-N-alpha-D-acetylmuramate => H+ + ADP + phosphate + UDP-N-acetylmuramyl-L-Ala  (cytosol)
   Genes: MEALZ_3600

8. udp-n-acetylmuramoylalanine--D-glutamate ligase, EC 6.3.2.9
   ATP + D-glutamate + UDP-N-acetylmuramyl-L-Ala => H+ + ADP + phosphate + UDP-N-acetylmuramoyl-L-alanyl-D-glutamate  (cytosol)
   Genes: MEALZ_3603

9. glutamate racemase, EC 5.1.1.3
   L-glutamate => D-glutamate  (cytosol)

10. 3-oxoacyl-[acyl-carrier-protein] reductase (n-C12:0), EC 1.1.1.100, 2.3.1.-, 2.3.1.85
   H+ + NADPH + a 3-oxo-dodecanoyl-[acp] => NADP+ + a (R)-3-hydroxydodecanoyl-[acp]  (cytosol)
   Genes: MEALZ_2027 or MEALZ_0264 or MEALZ_3920

11. enoyl-[acyl-carrier-protein] reductase (nadh) (n-C12:0), EC 2.3.1.-
   H+ + NADH + a trans dodec-2-enoyl-[acp] => NAD+ + a dodecanoyl-[acp]  (cytosol)
   Genes: MEALZ_3043

12. enoyl-[acyl-carrier-protein] reductase (nadh) (n-C14:0), EC 2.3.1.-
   H+ + NADH + a trans tetradec-2-enoyl-[acp] => NAD+ + a myristoyl-[acp]  (cytosol)
   Genes: MEALZ_3043

13. 3-oxoacyl-[acyl-carrier-protein] reductase (n-C16:0), EC 1.1.1.100, 2.3.1.-, 2.3.1.85
   H+ + NADPH + a 3-oxo-palmitoyl-[acp] => NADP+ + an (R)-3-hydroxypalmitoyl-[acp]  (cytosol)
   Genes: MEALZ_2027 or MEALZ_0264 or MEALZ_3920

14. fatty-acyl-acp hydrolase (n-C16:0), EC 3.1.2.14
   AMP + diphosphate + a palmitoyl-[acp] => ATP + a holo-[acyl-carrier protein] + palmitate  (cytosol)

15. 3-hydroxyacyl-[acyl-carrier-protein] dehydratase (n-C18:0), EC 2.3.1.-, 4.2.1.-, 4.2.1.61
   a (R)-3-hydroxystearoyl-[acp] => H2O + a trans-octadec-2-enoyl-[acp]  (cytosol)
   Genes: MEALZ_3124 or MEALZ_0263

16. glucose-1-phosphate uridylyltransferase, EC 2.7.7.64, 2.7.7.9
   H+ + UTP + alpha-D-glucose 1-phosphate => diphosphate + UDP-D-glucose  (cytosol)
   Genes: MEALZ_2754

17. undecaprenyl-diphosphatase
   H2O + di-trans,octa-cis-undecaprenyl diphosphate => H+ + phosphate + di-trans,octa-cis-undecaprenyl phosphate  (cytosol)
   Genes: MEALZ_1467

18. phospho-n-acetylmuramoyl-pentapeptide- transferase, EC 2.7.8.13
   di-trans,octa-cis-undecaprenyl phosphate + UDP-N-acetylmuramoyl-L-alanyl-D-glutamyl-meso-2,6-diaminopimelyl-D-alanyl-D-alanine => UMP + N-acetylmuramoyl-L-alanyl-D-glutamyl-meso-2,6-diaminopimelyl-D-alanyl-D-alanine-diphosphoundecaprenol  (cytosol)
   Genes: MEALZ_3604

Subsystem: Cell Envelope Biosynthesis